Phenylalanine, tyrosine and tryptophan biosynthesis in Chloroherpeton thalassium ATCC 35110
Subsystem of KBase model GCF_000020525.1, a genome-scale metabolic model of Chloroherpeton thalassium ATCC 35110. It holds 18 reactions and 16 genes.
The model file names no subsystems; reactions are grouped by the subsystem or pathway that their identifiers have in BiGG, VMH, KEGG or MetaCyc, so a group may be only a fragment of its pathway.

reaction | equation | compartment | EC | gene rule | PMID
ATP:shikimate 3-phosphotransferase | ATP + Shikimate ⇌ ADP + H+ + 3-phosphoshikimate | cytosol | 2.7.1.71 | CTHA_RS00890 | -
Phosphoenolpyruvate:3-phosphoshikimate 5-O-(1-carboxyvinyl)-transferase | Phosphoenolpyruvate + 3-phosphoshikimate ⇌ Phosphate + 5-O--1-Carboxyvinyl-3-phosphoshikimate | cytosol | 2.5.1.19 | CTHA_RS07090 | -
5-O-(1-Carboxyvinyl)-3-phosphoshikimate phosphate-lyase (chorismate-forming) | 5-O--1-Carboxyvinyl-3-phosphoshikimate → Phosphate + Chorismate | cytosol | 4.2.3.5 | CTHA_RS11970 | -
Chorismate pyruvate-lyase (amino-accepting) | L-Glutamine + Chorismate → Pyruvate + L-Glutamate + H+ + Anthranilate | cytosol | 4.1.3.27 | CTHA_RS09800 and CTHA_RS10760 | -
N-(5-Phospho-D-ribosyl)anthranilate:pyrophosphate phosphoribosyl-transferase | Anthranilate + PRPP → PPi + H+ + N-5-phosphoribosyl-anthranilate | cytosol | 2.4.2.18 | CTHA_RS10655 | -
N-(5-Phospho-beta-D-ribosyl)anthranilate ketol-isomerase | N-5-phosphoribosyl-anthranilate ⇌ 1-(2-carboxyphenylamino)-1-deoxyribulose 5-phosphate | cytosol | 5.3.1.24 | CTHA_RS08000 | -
1-(2-Carboxyphenylamino)-1-deoxy-D-ribulose-5-phosphate carboxy-lyase(cyclizing) | H+ + 1-(2-carboxyphenylamino)-1-deoxyribulose 5-phosphate → H2O + CO2 + Indoleglycerol phosphate | cytosol | 4.1.1.48 | CTHA_RS07135 | -
(1S,2R)-1-C-(indol-3-yl)glycerol 3-phosphate D-glyceraldehyde-3-phosphate-lyase | Indoleglycerol phosphate ⇌ Glyceraldehyde3-phosphate + indol | cytosol | 4.1.2.8, 4.2.1.20 | CTHA_RS06360 | -
L-serine hydro-lyase (adding indole; L-tryptophan-forming) | L-Serine + indol → H2O + L-Tryptophan | cytosol | 4.2.1.122, 4.2.1.20 | CTHA_RS06360 | -
chorismate pyruvate-lyase (amino-accepting; anthranilate-forming) | NH3 + Chorismate → H2O + Pyruvate + H+ + Anthranilate | cytosol | 4.1.3.27 | CTHA_RS09800 and CTHA_RS10760 | -
Chorismate pyruvatemutase | Chorismate → Prephenate | cytosol | 5.4.99.5 | - | -
Prephenate:NAD+ oxidoreductase(decarboxylating) | NAD + Prephenate → NADH + CO2 + p-hydroxyphenylpyruvate | cytosol | 1.3.1.12 | CTHA_RS05890 | -
Prephenate:NADP+ oxidoreductase(decarboxylating) | NADP + Prephenate → NADPH + CO2 + p-hydroxyphenylpyruvate | cytosol | 1.3.1.13 | CTHA_RS05890 | -
prephenate hydro-lyase (decarboxylating; phenylpyruvate-forming) | H+ + Prephenate → H2O + CO2 + Phenylpyruvate | cytosol | 4.2.1.51, 4.2.1.91 | CTHA_RS09355 | -
Shikimate:NADP+ 3-oxidoreductase | NADP + Shikimate ⇌ NADPH + H+ + 3-Dehydroshikimate | cytosol | 1.1.1.25, 1.1.1.282 | CTHA_RS08430 | -
Phosphoenolpyruvate:D-erythrose-4-phosphate C-(1-carboxyvinyl)transferase (phosphate hydrolysing, 2-carboxy-2-oxoethyl-forming) | H2O + Phosphoenolpyruvate + D-Erythrose4-phosphate → Phosphate + DAHP | cytosol | 2.5.1.54, 4.1.2.15 | CTHA_RS10790 and CTHA_RS01620 | -
2-Dehydro-3-deoxy-D-arabino-heptonate 7-phosphate phosphate-lyase (cyclyzing) | DAHP → Phosphate + 5-Dehydroquinate | cytosol | 4.2.3.4 | CTHA_RS00885 | -
3-Dehydroquinate hydro-lyase | 5-Dehydroquinate → H2O + 3-Dehydroshikimate | cytosol | 4.2.1.10 | CTHA_RS00965 | -